Pathway: Biosynthesis of cofactors - Leisingera sp. NJS201 (part 1 of 2)
KEGG pathway lev01240
Organism: Leisingera sp. NJS201 (Prokaryotes > Bacteria > Alphaproteobacteria > Leisingera)
The steps and any description are KEGG's general ones. This genome's genes are matched to them by orthology.
Class: Pathway map

Cobalamin biosynthesis, cobyrinate a,c-diamide => cobalamin (module M00122, complete in this genome):
1. Cob(II)yrinate a,c diamide => Adenosyl cobyrinate a,c diamide. 2 ATP + 2 Cob(II)yrinate a,c diamide + [Reduced NADPH---hemoprotein reductase] <=> 2 Triphosphate + 2 Adenosyl cobyrinate a,c diamide + [Oxidized NADPH---hemoprotein reductase] (R12184, EC 2.5.1.17). Catalysed by cob(I)alamin adenosyltransferase: cobO (ETW23_05110).
2. Adenosyl cobyrinate a,c diamide => Adenosyl cobyrinate hexaamide. Adenosyl cobyrinate a,c diamide + 4 L-Glutamine + 4 ATP + 4 H2O <=> Adenosyl cobyrinate hexaamide + 4 L-Glutamate + 4 Orthophosphate + 4 ADP (R05225, EC 6.3.5.10). Catalysed by adenosylcobyric acid synthase: ETW23_13170.
3. Adenosyl cobyrinate hexaamide => Adenosyl cobinamide. ATP + Adenosyl cobyrinate hexaamide + (R)-1-Aminopropan-2-ol <=> ADP + Orthophosphate + Adenosyl cobinamide (R07302, EC 6.3.1.10). Catalysed by cobalamin biosynthesis protein CobC: ETW23_18210; adenosylcobinamide-phosphate synthase: ETW23_18215.
4. Adenosyl cobinamide => Adenosyl cobinamide phosphate. Adenosyl cobinamide + ATP <=> Adenosyl cobinamide phosphate + ADP (R05221, EC 2.7.1.156). Catalysed by adenosylcobinamide kinase / adenosylcobinamide-phosphate guanylyltransferase: cobU (ETW23_01495). Alternatively: Adenosyl cobinamide + GTP <=> Adenosyl cobinamide phosphate + GDP (R06558, EC 2.7.1.156). Catalysed by adenosylcobinamide kinase / adenosylcobinamide-phosphate guanylyltransferase: cobU.
- Alternative to steps 3-4: Adenosyl cobyrinate hexaamide => Adenosyl cobinamide phosphate. Adenosyl cobyrinate hexaamide + D-1-Aminopropan-2-ol O-phosphate + ATP <=> Adenosyl cobinamide phosphate + ADP + Orthophosphate (R06529, EC 6.3.1.10). Catalysed by cobalamin biosynthesis protein CobC: ETW23_18210; adenosylcobinamide-phosphate synthase: ETW23_18215.
5. Adenosyl cobinamide phosphate => Adenosine-GDP-cobinamide. Adenosyl cobinamide phosphate + GTP <=> Adenosine-GDP-cobinamide + Diphosphate (R05222, EC 2.7.7.62). Catalysed by adenosylcobinamide kinase / adenosylcobinamide-phosphate guanylyltransferase: cobU.
6. New starting compound: Dimethylbenzimidazole => N1-(5-Phospho-alpha-D-ribosyl)-5,6-dimethylbenzimidazole. Nicotinate D-ribonucleotide + Dimethylbenzimidazole <=> Nicotinate + N1-(5-Phospho-alpha-D-ribosyl)-5,6-dimethylbenzimidazole + H+ (R04148, EC 2.4.2.21). Catalysed by nicotinate-nucleotide--dimethylbenzimidazole phosphoribosyltransferase: cobT (ETW23_05715).
7. N1-(5-Phospho-alpha-D-ribosyl)-5,6-dimethylbenzimidazole => alpha-Ribazole. N1-(5-Phospho-alpha-D-ribosyl)-5,6-dimethylbenzimidazole + H2O <=> alpha-Ribazole + Orthophosphate (R04594, EC 3.1.3.73). Catalysed by alpha-ribazole phosphatase: ETW23_01490.
8. Adenosine-GDP-cobinamide + alpha-Ribazole => Cobamide coenzyme. Cobamide coenzyme + GMP <=> Adenosine-GDP-cobinamide + alpha-Ribazole (R05223, EC 2.7.8.26). Catalysed by adenosylcobinamide-GDP ribazoletransferase: ETW23_05710.

Pimeloyl-ACP biosynthesis, BioC-BioH pathway, malonyl-ACP => pimeloyl-ACP (module M00572, complete in this genome):
1. Malonyl-[acyl-carrier protein] => Malonyl-[acp] methyl ester. S-Adenosyl-L-methionine + Malonyl-[acyl-carrier protein] <=> S-Adenosyl-L-homocysteine + Malonyl-[acp] methyl ester (R09543, EC 2.1.1.197). Catalysed by malonyl-CoA O-methyltransferase: ETW23_06190.
2. Malonyl-[acp] methyl ester => 3-Ketoglutaryl-[acp] methyl ester. Malonyl-[acp] methyl ester + Malonyl-[acyl-carrier protein] <=> 3-Ketoglutaryl-[acp] methyl ester + CO2 + Acyl-carrier protein (R10115, EC 2.3.1.179, 2.3.1.41). Catalysed by 3-oxoacyl-[acyl-carrier-protein] synthase I: ETW23_02765; 3-oxoacyl-[acyl-carrier-protein] synthase II: fabF (ETW23_10430).
3. 3-Ketoglutaryl-[acp] methyl ester => 3-Hydroxyglutaryl-[acp] methyl ester. 3-Ketoglutaryl-[acp] methyl ester + NADPH + H+ <=> 3-Hydroxyglutaryl-[acp] methyl ester + NADP+ (R10116, EC 1.1.1.100). Catalysed by 3-oxoacyl-[acyl-carrier protein] reductase: ETW23_06975, fabG (ETW23_10455), ETW23_21345.
4. 3-Hydroxyglutaryl-[acp] methyl ester => Enoylglutaryl-[acp] methyl ester. 3-Hydroxyglutaryl-[acp] methyl ester <=> Enoylglutaryl-[acp] methyl ester + H2O (R10117, EC 4.2.1.59). Catalysed by 3-hydroxyacyl-[acyl-carrier-protein] dehydratase: fabZ (ETW23_08775).
5. Enoylglutaryl-[acp] methyl ester => Glutaryl-[acp] methyl ester. Enoylglutaryl-[acp] methyl ester + NADPH + H+ <=> Glutaryl-[acp] methyl ester + NADP+ (R10118, EC 1.3.1.10). Catalysed by enoyl-[acyl-carrier protein] reductase I: ETW23_02760, fabI (ETW23_10150).
6. Glutaryl-[acp] methyl ester => 3-Ketopimeloyl-[acp] methyl ester. Glutaryl-[acp] methyl ester + Malonyl-[acyl-carrier protein] <=> 3-Ketopimeloyl-[acp] methyl ester + CO2 + Acyl-carrier protein (R10119, EC 2.3.1.179, 2.3.1.41). Catalysed by 3-oxoacyl-[acyl-carrier-protein] synthase I: ETW23_02765; 3-oxoacyl-[acyl-carrier-protein] synthase II: fabF.
7. 3-Ketopimeloyl-[acp] methyl ester => 3-Hydroxypimeloyl-[acp] methyl ester. 3-Ketopimeloyl-[acp] methyl ester + NADPH + H+ <=> 3-Hydroxypimeloyl-[acp] methyl ester + NADP+ (R10120, EC 1.1.1.100). Catalysed by 3-oxoacyl-[acyl-carrier protein] reductase: ETW23_06975, fabG, ETW23_21345.
8. 3-Hydroxypimeloyl-[acp] methyl ester => Enoylpimeloyl-[acp] methyl ester. 3-Hydroxypimeloyl-[acp] methyl ester <=> Enoylpimeloyl-[acp] methyl ester + H2O (R10121, EC 4.2.1.59). Catalysed by 3-hydroxyacyl-[acyl-carrier-protein] dehydratase: fabZ.
9. Enoylpimeloyl-[acp] methyl ester => Pimeloyl-[acyl-carrier protein] methyl ester. Enoylpimeloyl-[acp] methyl ester + NADPH + H+ <=> Pimeloyl-[acyl-carrier protein] methyl ester + NADP+ (R10122, EC 1.3.1.10). Catalysed by enoyl-[acyl-carrier protein] reductase I: ETW23_02760, fabI.
10. Pimeloyl-[acyl-carrier protein] methyl ester => Pimeloyl-[acyl-carrier protein]. Pimeloyl-[acyl-carrier protein] methyl ester + H2O <=> Pimeloyl-[acyl-carrier protein] + Methanol (R09725, EC 3.1.1.85). Catalysed by pimeloyl-[acyl-carrier protein] methyl ester esterase: ETW23_06185.

Pyrimidine ribonucleotide biosynthesis, UMP => UDP/UTP,CDP/CTP (module M00052, complete in this genome):
1. UMP <=> UDP. ATP + UMP <=> ADP + UDP (R00158, EC 2.7.4.22). Catalysed by uridylate kinase: ETW23_08735.
2. UDP <=> UTP. ATP + UDP <=> ADP + UTP (R00156, EC 2.7.4.6). Catalysed by nucleoside-diphosphate kinase: ETW23_11380.
3. UTP => CTP. ATP + UTP + Ammonia <=> ADP + Orthophosphate + CTP (R00571, EC 6.3.4.2). Catalysed by CTP synthase: ETW23_13075. Alternatively: ATP + UTP + L-Glutamine + H2O <=> ADP + Orthophosphate + CTP + L-Glutamate (R00573, EC 6.3.4.2). Catalysed by CTP synthase: ETW23_13075.
4. CTP <=> CDP. ATP + CDP <=> ADP + CTP (R00570, EC 2.7.4.6). Catalysed by nucleoside-diphosphate kinase: ETW23_11380.

NAD biosynthesis, aspartate => quinolinate => NAD (module M00115, complete in this genome):
1. L-Aspartate => Iminoaspartate. L-Aspartate + Oxygen <=> Iminoaspartate + Hydrogen peroxide (R00481, EC 1.4.3.16). Catalysed by L-aspartate oxidase: ETW23_02525.
2. Iminoaspartate => Quinolinate. Quinolinate + 2 H2O + Orthophosphate <=> Iminoaspartate + Glycerone phosphate (R04292, EC 2.5.1.72). Catalysed by quinolinate synthase: nadA (ETW23_02530).
3. Quinolinate => Nicotinate D-ribonucleotide. Nicotinate D-ribonucleotide + Diphosphate + CO2 <=> Quinolinate + 5-Phospho-alpha-D-ribose 1-diphosphate (R03348, EC 2.4.2.19). Catalysed by nicotinate-nucleotide pyrophosphorylase (carboxylating): nadC (ETW23_02520).
4. Nicotinate D-ribonucleotide => Deamino-NAD+. ATP + Nicotinate D-ribonucleotide <=> Diphosphate + Deamino-NAD+ (R03005, EC 2.7.7.18). Catalysed by nicotinate-nucleotide adenylyltransferase: ETW23_01705.
5. Deamino-NAD+ => NAD+. ATP + Deamino-NAD+ + Ammonia <=> AMP + Diphosphate + NAD+ (R00189, EC 6.3.1.5). Catalysed by NAD+ synthase: ETW23_01595.

Coenzyme A biosynthesis, pantothenate => CoA (module M00120, complete in this genome):
1. Pantothenate => D-4'-Phosphopantothenate. ATP + Pantothenate <=> ADP + D-4'-Phosphopantothenate (R03018, EC 2.7.1.33). Catalysed by type III pantothenate kinase: ETW23_06920.
2. D-4'-Phosphopantothenate => (R)-4'-Phosphopantothenoyl-L-cysteine. CTP + D-4'-Phosphopantothenate + L-Cysteine <=> CMP + Diphosphate + (R)-4'-Phosphopantothenoyl-L-cysteine (R04231, EC 6.3.2.5). Catalysed by phosphopantothenoylcysteine decarboxylase / phosphopantothenate---cysteine ligase: coaBC (ETW23_01510).
3. (R)-4'-Phosphopantothenoyl-L-cysteine => Pantetheine 4'-phosphate. (R)-4'-Phosphopantothenoyl-L-cysteine <=> Pantetheine 4'-phosphate + CO2 (R03269, EC 4.1.1.36). Catalysed by phosphopantothenoylcysteine decarboxylase / phosphopantothenate---cysteine ligase: coaBC.
4. Pantetheine 4'-phosphate => Dephospho-CoA. ATP + Pantetheine 4'-phosphate <=> Diphosphate + Dephospho-CoA (R03035, EC 2.7.7.3). Catalysed by pantetheine-phosphate adenylyltransferase: ETW23_09935.
5. Dephospho-CoA => CoA. ATP + Dephospho-CoA <=> ADP + CoA (R00130, EC 2.7.1.24). Catalysed by dephospho-CoA kinase: ETW23_20160.

Biotin biosynthesis, pimeloyl-ACP/CoA => biotin (module M00123, complete in this genome):
1. Pimeloyl-[acyl-carrier protein] => 8-Amino-7-oxononanoate. Pimeloyl-[acyl-carrier protein] + L-Alanine <=> 8-Amino-7-oxononanoate + Acyl-carrier protein + CO2 (R10124, EC 2.3.1.47). Catalysed by 8-amino-7-oxononanoate synthase: ETW23_06170.
2. New starting compound: Pimeloyl-CoA => 8-Amino-7-oxononanoate. Pimeloyl-CoA + L-Alanine <=> 8-Amino-7-oxononanoate + CoA + CO2 (R03210, EC 2.3.1.47). Catalysed by 8-amino-7-oxononanoate synthase: ETW23_06170.
3. 8-Amino-7-oxononanoate => 7,8-Diaminononanoate. S-Adenosyl-L-methionine + 8-Amino-7-oxononanoate <=> S-Adenosyl-4-methylthio-2-oxobutanoate + 7,8-Diaminononanoate (R03231, EC 2.6.1.62). Catalysed by adenosylmethionine---8-amino-7-oxononanoate aminotransferase: bioA (ETW23_06180).
4. 7,8-Diaminononanoate => Dethiobiotin. ATP + 7,8-Diaminononanoate + CO2 <=> ADP + Orthophosphate + Dethiobiotin (R03182, EC 6.3.3.3). Catalysed by dethiobiotin synthetase: bioD (ETW23_06175).
5. Dethiobiotin => Biotin. Dethiobiotin + Sulfur donor + 2 S-Adenosyl-L-methionine + 2 e- + 2 H+ <=> Biotin + 2 L-Methionine + 2 5'-Deoxyadenosine (R01078, EC 2.8.1.6). Catalysed by biotin synthase: bioB (ETW23_06165).

Molybdenum cofactor biosynthesis, GTP => molybdenum cofactor (module M00880, complete in this genome):
1. GTP => (8S)-3',8-Cyclo-7,8-dihydroguanosine 5'-triphosphate. GTP + S-Adenosyl-L-methionine + Reduced acceptor <=> (8S)-3',8-Cyclo-7,8-dihydroguanosine 5'-triphosphate + 5'-Deoxyadenosine + L-Methionine + Acceptor (R09394, EC 4.1.99.22). Catalysed by GTP 3',8-cyclase: moaA (ETW23_06720).
2. (8S)-3',8-Cyclo-7,8-dihydroguanosine 5'-triphosphate => Precursor Z. (8S)-3',8-Cyclo-7,8-dihydroguanosine 5'-triphosphate + H2O <=> Precursor Z + Diphosphate (R11372, EC 4.6.1.17). Catalysed by cyclic pyranopterin monophosphate synthase: moaC (ETW23_10100).
3. Precursor Z => Molybdopterin. Precursor Z + 2 Thiocarboxy-[sulfur-carrier protein] <=> Molybdopterin + 2 Sulfur-carrier protein (R09395, EC 2.8.1.12). Catalysed by molybdopterin synthase catalytic subunit: ETW23_16490.
4. Molybdopterin => Adenylated molybdopterin. ATP + Molybdopterin <=> Diphosphate + Adenylated molybdopterin (R09726, EC 2.7.7.75). Catalysed by molybdopterin adenylyltransferase: moaB (ETW23_16380).
5. Adenylated molybdopterin => Molybdoenzyme molybdenum cofactor. Adenylated molybdopterin + Molybdate <=> Molybdoenzyme molybdenum cofactor + AMP + H2O (R09735, EC 2.10.1.1). Catalysed by molybdopterin molybdotransferase: ETW23_16295.

Adenine ribonucleotide biosynthesis, IMP => ADP,ATP (module M00049, complete in this genome):
1. IMP => N6-(1,2-Dicarboxyethyl)-AMP. GTP + IMP + L-Aspartate <=> GDP + Orthophosphate + N6-(1,2-Dicarboxyethyl)-AMP (R01135, EC 6.3.4.4). Catalysed by adenylosuccinate synthase: ETW23_13050.
2. N6-(1,2-Dicarboxyethyl)-AMP => AMP. N6-(1,2-Dicarboxyethyl)-AMP <=> Fumarate + AMP (R01083, EC 4.3.2.2). Catalysed by adenylosuccinate lyase: ETW23_10605.
3. AMP => ADP. ATP + AMP <=> 2 ADP (R00127, EC 2.7.4.3). Catalysed by adenylate kinase: ETW23_08655, ETW23_17680.
4. ADP => ATP. ATP + NDP <=> ADP + Nucleoside triphosphate (R00331, EC 2.7.4.6). Catalysed by nucleoside-diphosphate kinase: ETW23_11380.

C1-unit interconversion, prokaryotes (module M00140, complete in this genome):
1. Tetrahydrofolate => 5,10-Methylenetetrahydrofolate. 5,10-Methylenetetrahydrofolate + Glycine + H2O <=> Tetrahydrofolate + L-Serine (R00945, EC 2.1.2.1). Catalysed by glycine hydroxymethyltransferase: ETW23_00285, ETW23_08025.
2. 5,10-Methylenetetrahydrofolate <=> 5,10-Methenyltetrahydrofolate. 5,10-Methylenetetrahydrofolate + NADP+ <=> 5,10-Methenyltetrahydrofolate + NADPH (R01220, EC 1.5.1.5). Catalysed by methylenetetrahydrofolate dehydrogenase (NADP+) / methenyltetrahydrofolate cyclohydrolase: folD (ETW23_00225), folD (ETW23_04530).
3. 5,10-Methenyltetrahydrofolate <=> 10-Formyltetrahydrofolate. 5,10-Methenyltetrahydrofolate + H2O <=> 10-Formyltetrahydrofolate + H+ (R01655, EC 3.5.4.9). Catalysed by methylenetetrahydrofolate dehydrogenase (NADP+) / methenyltetrahydrofolate cyclohydrolase: folD.
4. 10-Formyltetrahydrofolate => Tetrahydrofolate. Tetrahydrofolate + Formate + ATP <=> ADP + Orthophosphate + 10-Formyltetrahydrofolate (R00943, EC 6.3.4.3). Catalysed by formate--tetrahydrofolate ligase: ETW23_00215, ETW23_04520.

Lipoic acid biosynthesis, plants and bacteria, octanoyl-ACP => dihydrolipoyl-E2/H (module M00881, complete in this genome):
1. Octanoyl-[acp] => [Lipoyl-carrier protein E2]-N6-octanoyl-L-lysine. Octanoyl-[acp] + Lipoyl-carrier protein E2 <=> [Lipoyl-carrier protein E2]-N6-octanoyl-L-lysine + Acyl-carrier protein (R12427, EC 2.3.1.181). Catalysed by lipoyl(octanoyl) transferase: lipB (ETW23_04915).
2. [Lipoyl-carrier protein E2]-N6-octanoyl-L-lysine => Enzyme N6-(dihydrolipoyl)lysine. [Lipoyl-carrier protein E2]-N6-octanoyl-L-lysine + [Fe-S] cluster scaffold protein carrying a [4Fe-4S]2+ cluster + 2 S-Adenosyl-L-methionine + 2 Reduced [2Fe-2S] ferredoxin + 8 H+ <=> Enzyme N6-(dihydrolipoyl)lysine + [Fe-S] cluster scaffold protein + 2 Hydrogen sulfide + 4 Fe2+ + 2 L-Methionine + 2 5'-Deoxyadenosine + 2 Oxidized [2Fe-2S] ferredoxin (R12423, EC 2.8.1.8). Catalysed by lipoyl synthase: lipA (ETW23_08975), lipA (ETW23_14855).
3. From the substrate of step 1: Octanoyl-[acp] => [Glycine cleavage system H]-N6-octanoyl-L-lysine. Octanoyl-[acp] + Glycine cleavage system H <=> [Glycine cleavage system H]-N6-octanoyl-L-lysine + Acyl-carrier protein (R12428, EC 2.3.1.181). Catalysed by lipoyl(octanoyl) transferase: lipB.
4. [Glycine cleavage system H]-N6-octanoyl-L-lysine => Dihydrolipoylprotein. [Glycine cleavage system H]-N6-octanoyl-L-lysine + [Fe-S] cluster scaffold protein carrying a [4Fe-4S]2+ cluster + 2 S-Adenosyl-L-methionine + 2 Reduced [2Fe-2S] ferredoxin + 8 H+ <=> Dihydrolipoylprotein + [Fe-S] cluster scaffold protein + 2 Hydrogen sulfide + 4 Fe2+ + 2 L-Methionine + 2 5'-Deoxyadenosine + 2 Oxidized [2Fe-2S] ferredoxin (R12424, EC 2.8.1.8). Catalysed by lipoyl synthase: lipA.

Glutathione biosynthesis, glutamate => glutathione (module M00118, complete in this genome):
1. L-Glutamate => gamma-L-Glutamyl-L-cysteine. ATP + L-Glutamate + L-Cysteine <=> ADP + Orthophosphate + gamma-L-Glutamyl-L-cysteine (R00894, EC 6.3.2.2). Catalysed by glutamate---cysteine ligase: ETW23_16455.
2. gamma-L-Glutamyl-L-cysteine => Glutathione. ATP + gamma-L-Glutamyl-L-cysteine + Glycine <=> ADP + Orthophosphate + Glutathione (R00497, EC 6.3.2.3). Catalysed by glutathione synthase: ETW23_01470.

Cobalamin biosynthesis, aerobic, uroporphyrinogen III => precorrin 2 => cobyrinate a,c-diamide (module M00925, partly present):
1. Uroporphyrinogen III => Precorrin 2. 2 S-Adenosyl-L-methionine + Uroporphyrinogen III <=> 2 S-Adenosyl-L-homocysteine + Precorrin 2 (R03194, EC 2.1.1.107). Catalysed by uroporphyrin-III C-methyltransferase: cobA (ETW23_05045), cobA (ETW23_07270).
2. Precorrin 2 => Precorrin 3A. S-Adenosyl-L-methionine + Precorrin 2 <=> S-Adenosyl-L-homocysteine + Precorrin 3A + H+ (R03948, EC 2.1.1.130). Catalysed by precorrin-2/cobalt-factor-2 C20-methyltransferase: ETW23_05080.
3. Precorrin 3A => Precorrin 3B. Precorrin 3A + Oxygen + NADH + H+ <=> Precorrin 3B + NAD+ + H2O (R05217, EC 1.14.13.83). Catalysed by precorrin-3B synthase: cobG (ETW23_05090).
4. Precorrin 3B => Precorrin 4. S-Adenosyl-L-methionine + Precorrin 3B <=> S-Adenosyl-L-homocysteine + Precorrin 4 (R05180, EC 2.1.1.131). Catalysed by precorrin-3B C17-methyltransferase / cobalt-factor III methyltransferase: cobJ (ETW23_05075).
5. Precorrin 4 => Precorrin 5. S-Adenosyl-L-methionine + Precorrin 4 <=> S-Adenosyl-L-homocysteine + Precorrin 5 (R05181, EC 2.1.1.133). Catalysed by precorrin-4/cobalt-precorrin-4 C11-methyltransferase: cobM (ETW23_05055).
6. Precorrin 5 => Precorrin 6X. Precorrin 6X + Acetate + S-Adenosyl-L-homocysteine <=> Precorrin 5 + S-Adenosyl-L-methionine + H2O (R05219, EC 2.1.1.152). Catalysed by precorrin-6A synthase: ETW23_05040.
7. Precorrin 6X => Precorrin 6Y. Precorrin 6Y + NADP+ <=> Precorrin 6X + NADPH + H+ (R05150, EC 1.3.1.54). Catalysed by precorrin-6A/cobalt-precorrin-6A reductase: ETW23_05070.
8. Precorrin 6Y => Precorrin 8X. 2 S-Adenosyl-L-methionine + Precorrin 6Y <=> 2 S-Adenosyl-L-homocysteine + Precorrin 8X + CO2 (R05149, EC 2.1.1.132). Catalysed by precorrin-6B C5,15-methyltransferase / cobalt-precorrin-6B C5,C15-methyltransferase: cbiE (ETW23_05065).
9. Precorrin 8X <=> Hydrogenobyrinate (R05177, EC 5.4.99.61). Catalysed by precorrin-8X/cobalt-precorrin-8 methylmutase: ETW23_05085.
10. Hydrogenobyrinate => Hydrogenobyrinate a,c diamide. Hydrogenobyrinate + 2 L-Glutamine + 2 ATP + 2 H2O <=> Hydrogenobyrinate a,c diamide + 2 Orthophosphate + 2 L-Glutamate + 2 ADP (R05224, EC 6.3.5.9). Catalysed by cobyrinic acid a,c-diamide synthase: ETW23_05050.
11. Hydrogenobyrinate a,c diamide => Cob(II)yrinate a,c diamide. Hydrogenobyrinate a,c diamide + Cobalt ion + ATP + H2O <=> Cob(II)yrinate a,c diamide + Orthophosphate + ADP + H+ (R05227, EC 6.6.1.2). Catalysed by cobaltochelatase CobS: cobS (ETW23_06525); cobaltochelatase CobT: cobT (ETW23_06520).

Heme biosynthesis, plants and bacteria, glutamate => heme (module M00121, partly present):
1. L-Glutamate => L-Glutamyl-tRNA(Glu). tRNA(Glu) + L-Glutamate + ATP <=> L-Glutamyl-tRNA(Glu) + Diphosphate + AMP (R05578, EC 6.1.1.17). Catalysed by glutamyl-tRNA synthetase: ETW23_01615, ETW23_10080.
2. L-Glutamyl-tRNA(Glu) => (S)-4-Amino-5-oxopentanoate. Reaction R04109. No gene is listed for this step.
3. (S)-4-Amino-5-oxopentanoate => 5-Aminolevulinate. 5-Aminolevulinate <=> (S)-4-Amino-5-oxopentanoate (R02272, EC 5.4.3.8). Catalysed by glutamate-1-semialdehyde 2,1-aminomutase: ETW23_15650.
4. 5-Aminolevulinate => Porphobilinogen. 2 5-Aminolevulinate <=> Porphobilinogen + 2 H2O (R00036, EC 4.2.1.24). Catalysed by porphobilinogen synthase: hemB (ETW23_09105).
5. Porphobilinogen => Hydroxymethylbilane. 4 Porphobilinogen + H2O <=> Hydroxymethylbilane + 4 Ammonia (R00084, EC 2.5.1.61). Catalysed by hydroxymethylbilane synthase: ETW23_16570.
6. Hydroxymethylbilane => Uroporphyrinogen III. Hydroxymethylbilane <=> Uroporphyrinogen III + H2O (R03165, EC 4.2.1.75). Catalysed by uroporphyrinogen-III synthase: ETW23_19995.
7. Uroporphyrinogen III => Coproporphyrinogen III. Uroporphyrinogen III <=> Coproporphyrinogen III + 4 CO2 (R03197, EC 4.1.1.37). Catalysed by uroporphyrinogen decarboxylase: ETW23_16565.
8. Coproporphyrinogen III => Protoporphyrinogen IX. Coproporphyrinogen III + Oxygen <=> Protoporphyrinogen IX + 2 CO2 + 2 H2O (R03220, EC 1.3.3.3). Catalysed by coproporphyrinogen III oxidase: ETW23_16600. Alternatively: Coproporphyrinogen III + 2 S-Adenosyl-L-methionine <=> Protoporphyrinogen IX + 2 CO2 + 2 L-Methionine + 2 5'-Deoxyadenosine (R06895, EC 1.3.98.3). Catalysed by oxygen-independent coproporphyrinogen III oxidase: hemN (ETW23_16715), hemN (ETW23_20600).
9. Protoporphyrinogen IX => Protoporphyrin. Protoporphyrinogen IX + 3 Acceptor <=> Protoporphyrin + 3 Reduced acceptor (R12605, EC 1.3.99.-). Catalysed by protoporphyrinogen IX oxidase: ETW23_20175.
10. Protoporphyrin => Heme. Protoporphyrin + Fe2+ <=> Heme + 2 H+ (R00310, EC 4.98.1.1). Catalysed by protoporphyrin/coproporphyrin ferrochelatase: ETW23_20375.

Cobalamin biosynthesis, anaerobic, uroporphyrinogen III => sirohydrochlorin => cobyrinate a,c-diamide (module M00924, partly present):
1. Uroporphyrinogen III => Precorrin 2. Reaction R03194 (cobA), as in step 1 of module M00925.
2. Precorrin 2 => Sirohydrochlorin. Reaction R03947. No gene is listed for this step.
3. Sirohydrochlorin => Cobalt-sirohydrochlorin. Reaction R05807. No gene is listed for this step.
4. Cobalt-sirohydrochlorin => Cobalt-factor III. Cobalt-sirohydrochlorin + S-Adenosyl-L-methionine <=> Cobalt-factor III + S-Adenosyl-L-homocysteine (R05808, EC 2.1.1.151). Catalysed by precorrin-2/cobalt-factor-2 C20-methyltransferase: ETW23_05080.
5. Cobalt-factor III => Cobalt-precorrin 4. S-Adenosyl-L-methionine + Cobalt-factor III + Reduced acceptor <=> S-Adenosyl-L-homocysteine + Cobalt-precorrin 4 + Acceptor (R11580, EC 2.1.1.272). Catalysed by precorrin-3B C17-methyltransferase / cobalt-factor III methyltransferase: cobJ.
6. Cobalt-precorrin 4 => Cobalt-precorrin 5A. Cobalt-precorrin 4 + S-Adenosyl-L-methionine <=> Cobalt-precorrin 5A + S-Adenosyl-L-homocysteine (R05810, EC 2.1.1.271). Catalysed by precorrin-4/cobalt-precorrin-4 C11-methyltransferase: cobM.
7. Cobalt-precorrin 5A => Cobalt-precorrin 5B. Reaction R07772. No gene is listed for this step.
8. Cobalt-precorrin 5B => Cobalt-precorrin 6. Reaction R07773. No gene is listed for this step.
9. Cobalt-precorrin 6 => Cobalt-dihydro-precorrin 6. Cobalt-precorrin 6 + NADH + H+ <=> Cobalt-dihydro-precorrin 6 + NAD+ (R05812, EC 1.3.1.106). Catalysed by precorrin-6A/cobalt-precorrin-6A reductase: ETW23_05070.
10. Cobalt-dihydro-precorrin 6 => Cobalt-precorrin 7. Cobalt-dihydro-precorrin 6 + S-Adenosyl-L-methionine <=> Cobalt-precorrin 7 + S-Adenosyl-L-homocysteine + CO2 (R07774, EC 2.1.1.196). Catalysed by precorrin-6B C5,15-methyltransferase / cobalt-precorrin-6B C5,C15-methyltransferase: cbiE.
